Transport, extracellular in Staphylococcus aureus M0934 (part 2 of 2)
Subsystem of AGORA2 Staphylococcus aureus M0934, a genome-scale metabolic model of Staphylococcus aureus M0934, version 2.01. It holds 190 reactions and 147 genes.

89. Glycyl-L-proline transport via ABC system
   ATP [cytosol] + Glycylproline [extracellular space] + H2O [cytosol] => ADP [cytosol] + Glycylproline [cytosol] + H+ [cytosol] + phosphate [cytosol]
   Genes: (U3O_RS13665 or U3O_RS13685) or (U3O_RS13695 or U3O_RS13655) or (U3O_RS13660 or U3O_RS13680) or U3O_RS08185 or (U3O_RS10490 or U3O_RS13670 or U3O_RS13675)

90. Glycyl-L-tyrosine transport via ABC system
   ATP [cytosol] + Glycyl-L-tyrosine [extracellular space] + H2O [cytosol] => ADP [cytosol] + Glycyl-L-tyrosine [cytosol] + H+ [cytosol] + phosphate [cytosol]
   Genes: (U3O_RS13665 or U3O_RS13685) or (U3O_RS13655 or U3O_RS13695) or (U3O_RS13660 or U3O_RS13680) or U3O_RS08185 or (U3O_RS13675 or U3O_RS10490 or U3O_RS13670)

91. Glycine Reversible Transport via Proton Symport
   Glycine [extracellular space] + H+ [extracellular space] <=> Glycine [cytosol] + H+ [cytosol]
   Genes: 1158701.3.36_7.peg or 1158701.3.757_7.peg

92. H2O Transport via Diffusion
   H2O [extracellular space] <=> H2O [cytosol]

93. h2s transport (diffusion)
   Hydrogen sulfide [extracellular space] <=> Hydrogen sulfide [cytosol]

94. Heme transport via ABC system, EC 3.6.3.41
   ATP [cytosol] + H2O [cytosol] + Protoheme [extracellular space] => ADP [cytosol] + H+ [cytosol] + Protoheme [cytosol] + phosphate [cytosol]
   Genes: U3O_RS06775 and U3O_RS06780 and (U3O_RS13900 or U3O_RS06785 or U3O_RS09890)

95. Mercury (Hg+2) ABC transporter
   ATP [cytosol] + H2O [cytosol] + Hg2+ [cytosol] => ADP [cytosol] + H+ [cytosol] + Hg2+ [extracellular space] + phosphate [cytosol]
   Genes: U3O_RS08625

96. Transport of L-Histidine by Y+ Transporter
   L-histidine [cytosol] <=> L-histidine [extracellular space]
   Genes: 1158701.3.634_16.peg

97. L-isoleucine reversible transport via proton symport
   H+ [extracellular space] + L-isoleucine [extracellular space] <=> H+ [cytosol] + L-isoleucine [cytosol]
   Genes: U3O_RS10240 or U3O_RS10825 or U3O_RS16270

98. Transport of L-Isoleucine  via Sodium Symport
   L-isoleucine [extracellular space] + Sodium [extracellular space] => L-isoleucine [cytosol] + Sodium [cytosol]
   Genes: 1158701.3.2406_27.peg

99. Inosine Transport in via Proton Symport, Reversible
   H+ [extracellular space] + Inosine [extracellular space] <=> H+ [cytosol] + Inosine [cytosol]
   Genes: U3O_RS11835

100. Lactose transport via PEP:Pyr PTS, EC 2.8.3.1
   Lactose [extracellular space] + Phosphoenolpyruvate [cytosol] => Lactose 6-phosphate [cytosol] + Pyruvate [cytosol]
   Genes: U3O_RS06850 or U3O_RS06855 or U3O_RS06850

101. L-leucine reversible transport via proton symport
   H+ [extracellular space] + L-leucine [extracellular space] <=> H+ [cytosol] + L-leucine [cytosol]
   Genes: U3O_RS10240 or U3O_RS16270 or U3O_RS10825

102. Transport of L-Leucine via Sodium Symport
   L-leucine [extracellular space] + Sodium [extracellular space] => L-leucine [cytosol] + Sodium [cytosol]
   Genes: 1158701.3.2406_27.peg

103. L-lysine transport out via proton antiport (cytoplasm to extracellular)
   H+ [extracellular space] + L-lysine [cytosol] => H+ [cytosol] + L-lysine [extracellular space]
   Genes: U3O_RS13210

104. L-Lactate Reversible Transport via Proton Symport
   H+ [extracellular space] + L-lactate [extracellular space] <=> H+ [cytosol] + L-lactate [cytosol]
   Genes: U3O_RS09865 or U3O_RS07695

105. na1[c]/malate symporter
   L-malate [extracellular space] + Sodium [extracellular space] <=> L-malate [cytosol] + Sodium [cytosol]
   Genes: U3O_RS09300

106. L-malate reversible transport via proton symport
   H+ [extracellular space] + L-malate [extracellular space] <=> H+ [cytosol] + L-malate [cytosol]
   Genes: U3O_RS09300

107. maltohexaose transport via ABC system
   ATP [cytosol] + H2O [cytosol] + Maltohexaose [extracellular space] => ADP [cytosol] + H+ [cytosol] + Maltohexaose [cytosol] + phosphate [cytosol]
   Genes: U3O_RS10385 or U3O_RS10390 or U3O_RS10375 or U3O_RS10380

108. Maltotriose transport via ABC system, EC 3.6.3
   ATP [cytosol] + H2O [cytosol] + maltotriose [extracellular space] => ADP [cytosol] + H+ [cytosol] + maltotriose [cytosol] + phosphate [cytosol]
   Genes: U3O_RS10390 and U3O_RS10375 and U3O_RS10385 and U3O_RS10380

109. maltose transport via ABC system, EC 3.6.3.19
   ATP [cytosol] + H2O [cytosol] + Maltose [extracellular space] => ADP [cytosol] + H+ [cytosol] + Maltose [cytosol] + phosphate [cytosol]
   Genes: U3O_RS10375 or U3O_RS10375 or (U3O_RS10380 and U3O_RS10385 and U3O_RS10390)

110. maltose transport via PEP:Pyr PTS
   Maltose [extracellular space] + Phosphoenolpyruvate [cytosol] => Maltose 6-phosphate [cytosol] + Pyruvate [cytosol]
   Genes: U3O_RS10515 and U3O_RS14125 and unknown gene and U3O_RS10515

111. Mannose-6-phosphate transport via phosphate antiport
   D-Mannose 6-phosphate [extracellular space] + 2 phosphate [cytosol] => D-Mannose 6-phosphate [cytosol] + 2 phosphate [extracellular space]
   Genes: U3O_RS10415

112. mannose transport via ABC transporter
   ATP [cytosol] + H2O [cytosol] + D-Mannose [extracellular space] => ADP [cytosol] + H+ [cytosol] + D-Mannose [cytosol] + phosphate [cytosol]

113. D-mannose transport via PEP:Pyr PTS
   D-Mannose [extracellular space] + Phosphoenolpyruvate [cytosol] => D-Mannose 6-phosphate [cytosol] + Pyruvate [cytosol]
   Genes: U3O_RS09040 and U3O_RS09040 and U3O_RS14125 and U3O_RS09040 and unknown gene

114. L-methionyl-L-alanine transport via ABC system
   ATP [cytosol] + H2O [cytosol] + L-methionyl-L-alanine [extracellular space] => ADP [cytosol] + H+ [cytosol] + L-methionyl-L-alanine [cytosol] + phosphate [cytosol]
   Genes: (U3O_RS13665 or U3O_RS13685) or (U3O_RS13655 or U3O_RS13695) or (U3O_RS13680 or U3O_RS13660) or U3O_RS08185 or (U3O_RS13675 or U3O_RS10490 or U3O_RS13670)

115. D-methionine transport via ABC system
   ATP [cytosol] + H2O [cytosol] + D-Methionine [extracellular space] => ADP [cytosol] + H+ [cytosol] + D-Methionine [cytosol] + phosphate [cytosol]
   Genes: (U3O_RS13275 or U3O_RS11455) and (U3O_RS11460 or U3O_RS13280) and unknown gene

116. L-methionine S-oxide transport via ABC system
   ATP [cytosol] + H2O [cytosol] + L-Methionine Sulfoxide [extracellular space] => ADP [cytosol] + H+ [cytosol] + L-Methionine Sulfoxide [cytosol] + phosphate [cytosol]
   Genes: (U3O_RS13275 or U3O_RS11455) and unknown gene and (U3O_RS13280 or U3O_RS11460)

117. L-methionine R-oxide transport via ABC system
   ATP [cytosol] + H2O [cytosol] + L-methionine-R-sulfoxide [extracellular space] => ADP [cytosol] + H+ [cytosol] + L-methionine-R-sulfoxide [cytosol] + phosphate [cytosol]
   Genes: (U3O_RS11455 or U3O_RS13275) and (U3O_RS13280 or U3O_RS11460) and unknown gene

118. L-methionine transport via ABC system
   ATP [cytosol] + H2O [cytosol] + L-methionine [extracellular space] => ADP [cytosol] + H+ [cytosol] + L-methionine [cytosol] + phosphate [cytosol]
   Genes: 1158701.3.1000_28.peg or 1158701.3.1002_26.peg or 1158701.3.1448_23.peg or 1158701.3.1795_23.peg

119. L-methionine reversible transport via proton symport
   H+ [extracellular space] + L-methionine [extracellular space] <=> H+ [cytosol] + L-methionine [cytosol]
   Genes: 1158701.3.644.peg

120. Menaquinone Secretion/ Uptake (Menaquinone 8)
   Menaquinone 8 [cytosol] <=> Menaquinone 8 [extracellular space]

121. mannitol transport via PEP:Pyr PTS
   D-Mannitol [extracellular space] + Phosphoenolpyruvate [cytosol] => D-Mannitol 1-phosphate [cytosol] + Pyruvate [cytosol]
   Genes: U3O_RS06640 and unknown gene and U3O_RS06640 and U3O_RS06650 and U3O_RS14125

122. manganese transport via ABC system, EC 3.6.3.35
   ATP [cytosol] + H2O [cytosol] + Mn2+ [extracellular space] => ADP [cytosol] + H+ [cytosol] + Mn2+ [cytosol] + phosphate [cytosol]
   Genes: U3O_RS12375 and unknown gene and U3O_RS12370 and U3O_RS12380

123. manganese transport in via proton symport
   H+ [extracellular space] + Mn2+ [extracellular space] => H+ [cytosol] + Mn2+ [cytosol]
   Genes: U3O_RS14230

124. Menaquinone 7 secretion
   Menaquinone 7 [cytosol] => Menaquinone 7 [extracellular space]

125. Nicotinic acid transport by proton symport reversible
   H+ [cytosol] + Nicotinate [cytosol] <=> H+ [extracellular space] + Nicotinate [extracellular space]

126. sodium transport out via proton antiport
   H+ [extracellular space] + Sodium [cytosol] => H+ [cytosol] + Sodium [extracellular space]
   Genes: (U3O_RS13765 or U3O_RS12365 or U3O_RS08050) or (U3O_RS07365 and (U3O_RS12365 or U3O_RS13765 or U3O_RS08050))

127. Nicotinamide transport by proton symport reversible
   H+ [cytosol] + Nicotinamide [cytosol] <=> H+ [extracellular space] + Nicotinamide [extracellular space]

128. Transport of Ammonium ion, EC 3.2.1.18
   Ammonium [extracellular space] <=> Ammonium [cytosol]

129. nickel transport via ABC system, EC 3.6.3.24
   ATP [cytosol] + H2O [cytosol] + nickel [extracellular space] => ADP [cytosol] + H+ [cytosol] + nickel [cytosol] + phosphate [cytosol]
   Genes: U3O_RS09315

130. nitrate transport in via proton symport
   H+ [extracellular space] + Nitrate [extracellular space] => H+ [cytosol] + Nitrate [cytosol]
   Genes: U3O_RS07795

131. nitrate transport in via nitrite antiport
   Nitrite [cytosol] + Nitrate [extracellular space] => Nitrite [extracellular space] + Nitrate [cytosol]
   Genes: 1158701.3.707_15.peg

132. O2 transport in via diffusion
   O2 [extracellular space] => O2 [cytosol]

133. Lead (Pb+2) ABC transporter
   ATP [cytosol] + H2O [cytosol] + Lead [cytosol] => ADP [cytosol] + H+ [cytosol] + Lead [extracellular space] + phosphate [cytosol]
   Genes: U3O_RS08625

134. pimelate transport via diffusion, reversible
   Pimelate [extracellular space] <=> Pimelate [cytosol]

135. phosphate transport via ABC system, EC 3.6.3.27
   ATP [cytosol] + H2O [cytosol] + phosphate [extracellular space] => ADP [cytosol] + H+ [cytosol] + 2 phosphate [cytosol]
   Genes: U3O_RS16170 and U3O_RS16165 and U3O_RS16180 and U3O_RS16175

136. PIt6b irreversible
   H+ [extracellular space] + phosphate [extracellular space] => H+ [cytosol] + phosphate [cytosol]
   Genes: U3O_RS12530

137. PIt7ir
   3 Sodium [extracellular space] + phosphate [extracellular space] => 3 Sodium [cytosol] + phosphate [cytosol]
   Genes: U3O_RS09840

138. Pantothenate sodium symporter
   Sodium [extracellular space] + (R)-Pantothenate [extracellular space] => Sodium [cytosol] + (R)-Pantothenate [cytosol]
   Genes: 1158701.3.236_1.peg

139. Diphosphate export via proton symport
   H+ [cytosol] + Diphosphate [cytosol] => H+ [extracellular space] + Diphosphate [extracellular space]
   Genes: U3O_RS12530

140. Transport of Proline via Pat4
   L-proline [extracellular space] <=> L-proline [cytosol]
   Genes: U3O_RS12095

141. L proline transport in via proton symport
   H+ [extracellular space] + L-proline [extracellular space] => H+ [cytosol] + L-proline [cytosol]
   Genes: U3O_RS12095

142. Na+/Proline-L Symporter
   Sodium [extracellular space] + L-proline [extracellular space] => Sodium [cytosol] + L-proline [cytosol]
   Genes: U3O_RS05475

143. Putrescine-ABC transport, EC 3.6.3.31
   ATP [cytosol] + H2O [cytosol] + Putrescine [extracellular space] => ADP [cytosol] + H+ [cytosol] + phosphate [cytosol] + Putrescine [cytosol]
   Genes: U3O_RS14215 and unknown genes and U3O_RS14205 and U3O_RS14200 and U3O_RS14210 and unknown gene

144. riboflavin transport in via proton symport reversible
   H+ [extracellular space] + Riboflavin [extracellular space] <=> H+ [cytosol] + Riboflavin [cytosol]
   Genes: U3O_RS16630

145. salicin transport via PEP:Pyr PTS
   Phosphoenolpyruvate [cytosol] + Salicin [extracellular space] => Pyruvate [cytosol] + Salicin 6-phosphate [cytosol]
   Genes: unknown genes and U3O_RS14125

146. D sorbitol transport via PEPPyr PTS
   Phosphoenolpyruvate [cytosol] + D-glucitol [extracellular space] => Pyruvate [cytosol] + D-Sorbitol 6-phosphate [cytosol]
   Genes: unknown genes and U3O_RS14125 and unknown gene

147. L-serine reversible transport via proton symport
   H+ [extracellular space] + L-serine [extracellular space] <=> H+ [cytosol] + L-serine [cytosol]
   Genes: U3O_RS08045 or U3O_RS04290

148. Siroheme transport via ABC system
   ATP [cytosol] + H2O [cytosol] + Siroheme [extracellular space] => ADP [cytosol] + H+ [cytosol] + phosphate [cytosol] + Siroheme [cytosol]

149. sulfate transport in via proton symport
   H+ [extracellular space] + sulfate [extracellular space] <=> H+ [cytosol] + sulfate [cytosol]

150. spermidine transport via ABC system, EC 3.6.3.31
   ATP [cytosol] + H2O [cytosol] + Spermidine [extracellular space] => ADP [cytosol] + H+ [cytosol] + phosphate [cytosol] + Spermidine [cytosol]
   Genes: unknown genes and U3O_RS14215 and U3O_RS14210 and unknown gene and U3O_RS14200 and U3O_RS14205

151. succinate transport via proton symport
   H+ [extracellular space] + Succinate [extracellular space] <=> H+ [cytosol] + Succinate [cytosol]

152. sucrose transport via PEP:Pyr PTS, EC 2.7.1.69
   Phosphoenolpyruvate [cytosol] + Sucrose [extracellular space] => Pyruvate [cytosol] + Sucrose 6-phosphate [cytosol]
   Genes: U3O_RS07750 and unknown gene and U3O_RS07750 and U3O_RS14125

153. Thymidine Transport in via Proton Symport Reversible
   H+ [extracellular space] + Thymidine [extracellular space] <=> H+ [cytosol] + Thymidine [cytosol]
   Genes: U3O_RS11835

154. Thymidine Transport in via Sodium Symport
   Sodium [extracellular space] + Thymidine [extracellular space] => Sodium [cytosol] + Thymidine [cytosol]
   Genes: U3O_RS10855

155. Trimethylamine N-oxide transport via proton symport, reversible
   H+ [extracellular space] + Trimethylamine N-oxide [extracellular space] <=> H+ [cytosol] + Trimethylamine N-oxide [cytosol]

156. Trimethylamine transport via proton symport, reversible
   H+ [extracellular space] + trimethylamine [extracellular space] <=> H+ [cytosol] + trimethylamine [cytosol]

157. trehalose transport via PEP:Pyr PTS, EC 2.7.1.69
   Phosphoenolpyruvate [cytosol] + Trehalose [extracellular space] => Pyruvate [cytosol] + alpha,alpha-Trehalose 6-phosphate [cytosol]
   Genes: unknown gene and U3O_RS11515 and U3O_RS14125 and U3O_RS11515

158. uracil transport in via proton symport
   H+ [extracellular space] + uracil [extracellular space] => H+ [cytosol] + uracil [cytosol]
   Genes: U3O_RS14960

159. Urea Transport via Facilitate Diffusion
   Urea [extracellular space] <=> Urea [cytosol]
   Genes: U3O_RS07300

160. Uridine Transport in via Proton Symport Reversible
   H+ [extracellular space] + Uridine [extracellular space] <=> H+ [cytosol] + Uridine [cytosol]
   Genes: U3O_RS11835

161. Uridine Transport in via Sodium Symport
   Sodium [extracellular space] + Uridine [extracellular space] => Sodium [cytosol] + Uridine [cytosol]
   Genes: U3O_RS10855

162. L-valine reversible transport via proton symport
   H+ [extracellular space] + L-valine [extracellular space] <=> H+ [cytosol] + L-valine [cytosol]
   Genes: U3O_RS10825 or U3O_RS16270 or U3O_RS10240

163. L-Valine Transport in via Sodium Symport
   Sodium [extracellular space] + L-valine [extracellular space] => Sodium [cytosol] + L-valine [cytosol]
   Genes: 1158701.3.2406_27.peg

164. xanthine transport in via proton symport
   H+ [extracellular space] + Xanthine [extracellular space] => H+ [cytosol] + Xanthine [cytosol]
   Genes: 1158701.3.1401.peg

165. zinc transport via ABC system, EC 3.6.3.5
   ATP [cytosol] + H2O [cytosol] + Zinc [extracellular space] => ADP [cytosol] + H+ [cytosol] + phosphate [cytosol] + Zinc [cytosol]
   Genes: U3O_RS17260 and unknown gene and U3O_RS17265

166. Major Facilitator (Mfs) Tcdb:2.A.18.6.3
   L-glutamate [extracellular space] + Sodium [extracellular space] => L-glutamate [cytosol] + Sodium [cytosol]
   Genes: U3O_RS07585

167. Free Diffusion
   formaldehyde [extracellular space] <=> formaldehyde [cytosol]

168. Major Facilitator(MFS) TCDB:2.A.1.14.6
   Chloride [extracellular space] <=> Chloride [cytosol]

169. 7-Aminoclonazepam transport, reversible, hypothetical reaction
   7-Aminoclonazepam [extracellular space] <=> 7-Aminoclonazepam [cytosol]

170. 7-Amino Nitrozepam transport, reversible, hypothetical reaction
   7-Amino Nitrozepam [extracellular space] <=> 7-Amino Nitrozepam [cytosol]

171. Chloramphenicol transport, reversible, hypothetical reaction
   Chloramphenicol [extracellular space] <=> Chloramphenicol [cytosol]

172. Clonazepam transport, reversible, hypothetical reaction
   Clonazepam [extracellular space] <=> Clonazepam [cytosol]

173. Nitrosochloramphenicol transport, reversible, hypothetical reaction
   Nitrosochloramphenicol [extracellular space] <=> Nitrosochloramphenicol [cytosol]

174. Nitrazepam transport, reversible, hypothetical reaction
   Nitrazepam, Benzalin, Neozepam [extracellular space] <=> Nitrazepam, Benzalin, Neozepam [cytosol]

175. Adenosylcobalamin transport via ABC system
   Adenosylcobalamin [extracellular space] + ATP [cytosol] + H2O [cytosol] => Adenosylcobalamin [cytosol] + ADP [cytosol] + H+ [cytosol] + phosphate [cytosol]
   Genes: 1158701.3.1596_55.peg or 1158701.3.496_55.peg

176. Release of B12 by SIMPle Diffusion
   Adenosylcobalamin [cytosol] => Adenosylcobalamin [extracellular space]

177. Cob(1)alamin transport via ABC system, EC 3.6.3.33
   ATP [cytosol] + Cob(I)alamin [extracellular space] + H2O [cytosol] => ADP [cytosol] + Cob(I)alamin [cytosol] + H+ [cytosol] + phosphate [cytosol]

178. Cobalamin secretion
   Cob(I)alamin [cytosol] => Cob(I)alamin [extracellular space]

179. Copper transport via ABC system, EC 3.6.3.4
   ATP [cytosol] + Cu2+ [extracellular space] + H2O [cytosol] => ADP [cytosol] + Cu2+ [cytosol] + H+ [cytosol] + phosphate [cytosol]
   Genes: U3O_RS08625

180. Copper export via ATPase, EC 3.6.3, 3.6.3.4
   ATP [cytosol] + Cu2+ [cytosol] + H2O [cytosol] => ADP [cytosol] + Cu2+ [extracellular space] + H+ [cytosol] + phosphate [cytosol]
   Genes: U3O_RS08625

181. H+/K+ Gastric/Non-Gastric P-ATPase And ABC ATPase, EC 3.6.3.10, 3.6.3.12
   ATP [cytosol] + H2O [cytosol] + potassium [extracellular space] => ADP [cytosol] + H+ [extracellular space] + potassium [cytosol] + phosphate [cytosol]
   Genes: (U3O_RS06275 or U3O_RS09705) or (U3O_RS06280 or U3O_RS09700) or (U3O_RS09710 or U3O_RS06270)

182. potassium transport via uniport reversible (facilitated diffusion)
   potassium [extracellular space] <=> potassium [cytosol]

183. potassium proton antiporter irreversible
   H+ [extracellular space] + potassium [cytosol] => H+ [cytosol] + potassium [extracellular space]
   Genes: U3O_RS14145

184. ammonium transport out via K+ antiport
   potassium [cytosol] + Ammonium [extracellular space] => potassium [extracellular space] + Ammonium [cytosol]
   Genes: U3O_RS06085

185. magnesium transport via ABC system, EC 3.6.3.2
   ATP [cytosol] + H2O [cytosol] + magnesium [extracellular space] => ADP [cytosol] + H+ [cytosol] + magnesium [cytosol] + phosphate [cytosol]

186. magnesium transport in/out via permease (no H+)
   magnesium [cytosol] <=> magnesium [extracellular space]
   Genes: U3O_RS07595 or U3O_RS07745

187. D-ribose transport out via ABC system
   ATP [cytosol] + H2O [cytosol] + D-ribose [cytosol] => ADP [cytosol] + H+ [cytosol] + phosphate [cytosol] + D-ribose [extracellular space]
   Genes: U3O_RS10650 and unknown genes

188. D-ribose transport via ABC system, EC 3.6.3.17
   ATP [cytosol] + H2O [cytosol] + D-ribose [extracellular space] => ADP [cytosol] + H+ [cytosol] + phosphate [cytosol] + D-ribose [cytosol]
   Genes: (U3O_RS10650 and unknown genes or U3O_RS10655

189. thiamine transport via ABC system
   ATP [cytosol] + H2O [cytosol] + Thiamin [extracellular space] => ADP [cytosol] + H+ [cytosol] + phosphate [cytosol] + Thiamin [cytosol]

190. Thiamine export via diffusion
   Thiamin [cytosol] => Thiamin [extracellular space]